Path2Models BMID000000140415: Phosphonate and phosphinate metabolism
Organism: Bifidobacterium animalis subsp. lactis (strain V9)
1 reaction and 1 gene.
The model assigns no subsystems; reactions are grouped by the KEGG pathway of their KEGG reaction, so a group may be only a fragment of its pathway. Arrows are two-way because the pipeline did not curate directions.

1. acetyl-CoA:demethylphosphinothricin N-acetyltransferase, EC 2.3.1.-
   H(+) + CoA + N-acetyl demethylphosphinothricin ⇌ acetyl-CoA(4-) + demethyl-phosphinothricin  (intracellular)
   Genes: BalV_0985